One subsystem of GCF_964251295.1 (pascalaldo/bigg_models_data), a genome-scale metabolic model of an organism or community that the file does not name: 22 reactions and 2 genes.
The model file names no subsystems; reactions are grouped by the subsystem or pathway that their identifiers have in BiGG, VMH, KEGG or MetaCyc, so a group may be only a fragment of its pathway.

reaction | equation | compartment | EC | gene rule | PMID
CO2 transport via diffusion (extracellular to periplasm) | CO2 [extracellular space] <=> CO2 [periplasm] | several | - | none (spontaneous) | -
Iron (II) transport via diffusion (extracellular to periplasm) | Fe2+ [extracellular space] <=> Fe2+ [periplasm] | several | - | CLOINNGCF_964251295_12185 | -
Hydrogen peroxide transport via diffusion (external) | Hydrogen peroxide [extracellular space] <=> Hydrogen peroxide [periplasm] | several | - | none (spontaneous) | -
H2O transport via diffusion (extracellular to periplasm) | H2O [extracellular space] <=> H2O [periplasm] | several | - | none (spontaneous) | -
Magnesium (Mg+2) transport via diffusion (extracellular to periplasm) | Magnesium [extracellular space] <=> Magnesium [periplasm] | several | - | CLOINNGCF_964251295_20345 | -
Ammonia transport via diffusion (extracellular to periplasm) | Ammonium [extracellular space] <=> Ammonium [periplasm] | several | - | none (spontaneous) | -
Oxygen transport via diffusion (extracellular to periplasm) | O2 [extracellular space] <=> O2 [periplasm] | several | - | none (spontaneous) | -
Boundary reactions, extracellular space, both ways: Adenine; 2-Aminoethylphosphonate; N-Acetyl-D-glucosamine(anhydrous)N-Acetylmuramic acid; Cadmium; D-Fructose; D Galactosamine C6H13NO5; Hydrogen; Hypoxanthine; L-alanine-L-glutamate; 2(alpha-D-Mannosyl)-D-glycerate; D-Mannitol; L-Prolinylglycine; Selenate; Urea; Zinc.

Genes: CLOINNGCF_964251295_12185, CLOINNGCF_964251295_20345

Subsystem: Transport, Outer Membrane Porin